1-butanol autotrophic biosynthesis (engineered) in Streptococcus equinus
Subsystem of Generated by homology with MetaCyc database (JunGeng/Microbiota-D3), a genome-scale metabolic model of Streptococcus equinus. It holds 3 reactions and 3 genes.

1. enolase;phosphoglycerate enolase;phosphopyruvate hydratase (2PGADEHYDRAT-RXN), EC 4.2.1.11
   2-phospho-D-glycerate <=> phosphoenolpyruvate + H2O  (system)
   Genes: eno [WP_004232506.1]

2. pyruvate kinase (PEPDEPHOS-RXN), EC 2.7.1.40
   ADP + phosphoenolpyruvate + H+ => ATP + pyruvate  (system)
   Genes: pyk [WP_021142185.1]

3. phosphoglycerate kinase;3-phosphoglycerate kinase (PHOSGLYPHOS-RXN), EC 2.7.2.3
   ATP + 3-phospho-D-glycerate <=> ADP + 3-phospho-D-glyceroyl-phosphate  (system)
   Genes: WP_024343529.1